A KEGG organism pathway
Organism: Dokdonia sp. MED134 (Prokaryotes > Bacteria > Bacteroidota > Dokdonia)
The steps and any description are KEGG's general ones. This genome's genes are matched to them by orthology.

## Reaction sequence 1 (genes listed for only part of it)
Step 1: GTP => 2,5-Diamino-6-(5-phospho-D-ribosylamino)pyrimidin-4(3H)-one. GTP + 4 H2O <=> Formate + 2,5-Diamino-6-(5-phospho-D-ribosylamino)pyrimidin-4(3H)-one + 2 Orthophosphate (R00425, EC 3.5.4.25). Catalysed by GTP cyclohydrolase II: ribA3 (MED134_07971); 3,4-dihydroxy 2-butanone 4-phosphate synthase / GTP cyclohydrolase II: ribA1 (MED134_03110).
Step 2: 2,5-Diamino-6-(5-phospho-D-ribosylamino)pyrimidin-4(3H)-one => 5-Amino-6-(5'-phosphoribosylamino)uracil. 2,5-Diamino-6-(5-phospho-D-ribosylamino)pyrimidin-4(3H)-one + H2O <=> 5-Amino-6-(5'-phosphoribosylamino)uracil + Ammonia (R03459, EC 3.5.4.26). Catalysed by diaminohydroxyphosphoribosylaminopyrimidine deaminase / 5-amino-6-(5-phosphoribosylamino)uracil reductase: ribD (MED134_02050).
Step 3: 5-Amino-6-(5'-phosphoribosylamino)uracil => 5-Amino-6-(5'-phospho-D-ribitylamino)uracil. 5-Amino-6-(5'-phospho-D-ribitylamino)uracil + NADP+ <=> 5-Amino-6-(5'-phosphoribosylamino)uracil + NADPH + H+ (R03458, EC 1.1.1.193). Catalysed by diaminohydroxyphosphoribosylaminopyrimidine deaminase / 5-amino-6-(5-phosphoribosylamino)uracil reductase: ribD.
Step 4: 5-Amino-6-(5'-phospho-D-ribitylamino)uracil => 5-Amino-6-(1-D-ribitylamino)uracil. Reaction R07280. No gene is listed for this step.
Step 5: New starting compound: D-Ribulose 5-phosphate => L-3,4-Dihydroxybutan-2-one 4-phosphate. D-Ribulose 5-phosphate <=> L-3,4-Dihydroxybutan-2-one 4-phosphate + Formate (R07281, EC 4.1.99.12). Catalysed by 3,4-dihydroxy 2-butanone 4-phosphate synthase / GTP cyclohydrolase II: ribA1.
Step 6: 5-Amino-6-(1-D-ribitylamino)uracil + L-3,4-Dihydroxybutan-2-one 4-phosphate => 6,7-Dimethyl-8-(D-ribityl)lumazine. 5-Amino-6-(1-D-ribitylamino)uracil + L-3,4-Dihydroxybutan-2-one 4-phosphate <=> 6,7-Dimethyl-8-(D-ribityl)lumazine + 2 H2O + Orthophosphate (R04457, EC 2.5.1.78). Catalysed by 6,7-dimethyl-8-ribityllumazine synthase: ribH (MED134_01895).
Step 7: 6,7-Dimethyl-8-(D-ribityl)lumazine => Riboflavin. 2 6,7-Dimethyl-8-(D-ribityl)lumazine <=> Riboflavin + 5-Amino-6-(1-D-ribitylamino)uracil (R00066, EC 2.5.1.9). Catalysed by riboflavin synthase: ribC (MED134_00625).
Step 8: Riboflavin => FMN. ATP + Riboflavin <=> ADP + FMN (R00549, EC 2.7.1.26). Catalysed by riboflavin kinase / FMN adenylyltransferase: ribF (MED134_08391).
Step 9: FMN => FAD. ATP + FMN <=> Diphosphate + FAD (R00161, EC 2.7.7.2). Catalysed by riboflavin kinase / FMN adenylyltransferase: ribF.

This pathway is Riboflavin metabolism - Dokdonia sp. MED134.
KEGG pathway dok00740
Class: Metabolism > Metabolism of cofactors and vitamins
